# Cardiolipin Biosynthesis CL(18:4(6Z,9Z,12Z,15Z)/18:4(6Z,9Z,12Z,15Z)/20:4(5Z,8Z,11Z,14Z)/18:1(9Z)) (SMP0220152)

Organism: Homo sapiens
Category: Metabolite Pathway / Metabolic

## Description
Cardiolipin (CL) is an important component of the inner mitochondrial membrane where it constitutes about 20% of the total lipid composition. It is essential for the optimal function of numerous enzymes that are involved in mitochondrial energy metabolism (Wikipedia). Cardiolipin biosynthesis occurs mainly in the mitochondria, but there also exists an alternative synthesis route for CDP-diacylglycerol that takes place in the endoplasmic reticulum. This second route may supplement this pathway. All membrane-localized enzymes are coloured dark green in the image. First, dihydroxyacetone phosphate (or glycerone phosphate) from glycolysis is used by the cytosolic enzyme glycerol-3-phosphate dehydrogenase [NAD(+)] to synthesize sn-glycerol 3-phosphate. Second, the mitochondrial outer membrane enzyme glycerol-3-phosphate acyltransferase esterifies an acyl-group to the sn-1 position of sn-glycerol 3-phosphate to form 1-acyl-sn-glycerol 3-phosphate (lysophosphatidic acid or LPA). Third, the enzyme 1-acyl-sn-glycerol-3-phosphate acyltransferase converts LPA into phosphatidic acid (PA or 1,2-diacyl-sn-glycerol 3-phosphate) by esterifying an acyl-group to the sn-2 position of the glycerol backbone. PA is then transferred to the inner mitochondrial membrane to continue cardiolipin synthesis. Fourth, magnesium-dependent phosphatidate cytidylyltransferase catalyzes the conversion of PA into CDP-diacylglycerol. Fifth, CDP-diacylglycerol--glycerol-3-phosphate 3-phosphatidyltransferase synthesizes phosphatidylglycerophosphate (PGP). Sixth, phosphatidylglycerophosphatase and protein-tyrosine phosphatase dephosphorylates PGP to form phosphatidylglycerol (PG). Last, cardiolipin synthase catalyzes the synthesis of cardiolipin by transferring a phosphatidyl group from a second CDP-diacylglycerol to PG. It requires a divalent metal cation cofactor.

## Reactions among these elements
1. Dihydroxyacetone phosphate + NADH => Glycerol 3-phosphate + NAD; catalysed by Glycerol-3-phosphate dehydrogenase [NAD(+)], cytoplasmic (GPD1)
2. Stearidonoyl-CoA + Glycerol 3-phosphate => Coenzyme A + LysoPA(18:4(6Z,9Z,12Z,15Z)/0:0); catalysed by Glycerol-3-phosphate acyltransferase (GPAM)
3. LysoPA(18:4(6Z,9Z,12Z,15Z)/0:0) + Stearidonoyl-CoA => Coenzyme A + PA(18:4(6Z,9Z,12Z,15Z)/18:4(6Z,9Z,12Z,15Z)); catalysed by 1-Acyl-sn-glycerol-3-phosphate acyltransferase epsilon

## Proteins
Glycerol-3-phosphate dehydrogenase [NAD(+)], cytoplasmic (GPD1, P21695); 1-Acyl-sn-glycerol-3-phosphate acyltransferase epsilon (AGPAT5, Q9NUQ2); Phosphatidate cytidylyltransferase 2 (CDS2, O95674); CDP-diacylglycerol--glycerol-3-phosphate 3-phosphatidyltransferase, mitochondrial (PGS1, Q32NB8); Phosphatidylglycerophosphatase and protein-tyrosine phosphatase 1 (PTPMT1, Q8WUK0); Cardiolipin synthase (CRLS1, Q9UJA2); Glycerol-3-phosphate acyltransferase

## Genes in the diagram
GPAM

## Metabolites
CDP-DG(20:4(5Z,8Z,11Z,14Z)/18:1(9Z)); Coenzyme A; Cytidine monophosphate; Cytidine triphosphate; Dihydroxyacetone phosphate; Glycerol 3-phosphate; Hydrogen Ion; LysoPA(18:4(6Z,9Z,12Z,15Z)/0:0); NAD; NADH; PA(18:4(6Z,9Z,12Z,15Z)/18:4(6Z,9Z,12Z,15Z)); PG(16:0/16:0); Phosphate; Pyrophosphate; Stearidonoyl-CoA; Water

## References
PMID 16678169, PMID 21173190, PMID 22409430, PMID 18238778, PMID 16460752, PMID 24549054, PMID 7772607, PMID 14702039, PMID 17974005